Generated from BioCyc Pathway/Genome Database (eriwitt/HelpColForPTools): biotin-carboxyl carrier protein assembly
Organism: an organism or community that the file does not name
3 reactions and 2 genes.

- a [biotin carboxyl-carrier protein]-L-lysine + biotin + ATP => diphosphate + AMP + a [biotin carboxyl-carrier protein]-N6-biotinyl-L-lysine + H+ in the CCO-CYTOSOL. Biotin holoenzyme synthetase (EC 6.3.4.15), encoded by Swol_0775.
- 2 a [biotin carboxyl-carrier protein]-N6-biotinyl-L-lysine => a [biotin carboxyl-carrier-protein dimer]-N6-biotinyl-L-lysine in the CCO-CYTOSOL. RXN-7101, no gene assigned.
- a [biotin carboxyl-carrier-protein dimer]-N6-biotinyl-L-lysine + hydrogencarbonate + ATP => phosphate + a [carboxyl-carrier protein dimer]-N6-carboxybiotinyl-L-lysine + ADP + H+ in the CCO-CYTOSOL. biotin carboxylase (EC 6.3.4.14), encoded by Swol_0559.